One subsystem of 1946528.0 (lanl/friendlyNets), a genome-scale metabolic model of Fibrobacter sp. UBA1765: 7 reactions and 10 genes.
The model file names no subsystems; reactions are grouped by the subsystem or pathway that their identifiers have in BiGG, VMH, KEGG or MetaCyc, so a group may be only a fragment of its pathway.

reaction | equation | compartment | EC | gene rule | PMID
3-oxo-glutaryl-[acp] methyl ester synthase | Malonyl-acp-methyl-ester + Malonyl-acyl-carrierprotein- <-> CO2 + ACP + 3-Ketoglutaryl-ACP-methyl-ester | cytosol | - | MCR5028359.1 or MCR5027885.1 or MCR5028644.1 or MCR5029797.1 or MCR5028362.1 | -
3-oxo-glutaryl-[acp] methyl ester reductase | 3-Ketoglutaryl-ACP-methyl-ester + NADPH + H+ <-> 3-Hydroxyglutaryl-ACP-methyl-ester + NADP | cytosol | 1.1.1.100 | MCR5028360.1 or MCR5029403.1 | -
RXN-11477 | 3-Hydroxyglutaryl-ACP-methyl-ester -> Enoylglutaryl-ACP-methyl-esters + H2O | cytosol | 4.2.1.59 | MCR5028646.1 or MCR5028451.1 | -
biotin synthase | 2 S-Adenosyl-L-methionine + L-Cysteine + Dethiobiotin -> BIOT + L-Alanine + 2 L-Methionine + 2 5'-Deoxyadenosine | cytosol | 2.8.1.6 | MCR5029488.1 | -
RXN-11479 | Glutaryl-ACP-methyl-esters + Malonyl-acyl-carrierprotein- -> CO2 + ACP + 3-Ketopimeloyl-ACP-methyl-esters | cytosol | 2.3.1.41 | MCR5028362.1 or MCR5028359.1 | -
3-oxo-pimeloyl-[acp] methyl ester reductase | 3-Ketopimeloyl-ACP-methyl-esters + NADPH + H+ <-> NADP + 3-hydroxypimeloyl-ACP-methyl-esters | cytosol | 1.1.1.100 | MCR5028360.1 or MCR5029403.1 | -
RXN-11481 | 3-hydroxypimeloyl-ACP-methyl-esters -> Enoylpimeloyl-ACP-methyl-esters + H2O | cytosol | 4.2.1.59 | MCR5028646.1 or MCR5028451.1 | -

Subsystem: biotin biosynthesis I